One subsystem of TRUNC_100 (petemeng/metagenomics-best-practices), a genome-scale metabolic model of an organism or community that the file does not name: 14 reactions and 7 genes.

1. acetyl-CoA:phosphate acetyltransferase, EC 2.3.1.8
   Phosphate + Acetyl-CoA <=> CoA + Acetylphosphate  (cytosol)
   Genes: TRUNC_100__k141_55353_42
   KEGG R00230; MetaNetX MNXR103319

2. ATP:acetate phosphotransferase, EC 2.7.2.1
   ATP + Acetate <=> ADP + Acetylphosphate  (cytosol)
   Genes: TRUNC_100__k141_13204_22
   KEGG R00315; MetaNetX MNXR95269

3. (S)-malate:NAD+ oxidoreductase, EC 1.1.1.37
   NAD + L-Malate <=> H+ + NADH + Oxaloacetate  (cytosol)
   Genes: TRUNC_100__k141_49171_18
   KEGG R00342; MetaNetX MNXR101439

4. (S)-malate hydro-lyase (fumarate-forming), EC 4.2.1.2
   L-Malate <=> H2O + Fumarate  (cytosol)
   Genes: TRUNC_100__k141_22112_12
   KEGG R01082; MetaNetX MNXR99705

5. fumarate reductase, EC 1.3.5.1
   Fumarate + Menaquinol 8 => Succinate + Menaquinone 8  (cytosol)
   Genes: TRUNC_100__k141_16170_11 or TRUNC_100__k141_29874_34

6. fumarate reductase complex (i.e. FRD, involved in anaerobic respiration, repressed in aerobic respiration), EC 1.3.5.1
   Succinate + Ubiquinone-8 => Fumarate + Ubiquinol-8  (cytosol)
   Genes: TRUNC_100__k141_16170_11 or TRUNC_100__k141_29874_34

7. fumarate reductase, EC 1.3.5.1
   Fumarate + 2-Demethylmenaquinol 8 => Succinate + 2-Demethylmenaquinone 8  (cytosol)
   Genes: TRUNC_100__k141_16170_11 or TRUNC_100__k141_29874_34

8. Succinic dehydrogenase, EC 1.3.5.1
   Succinate + Ubiquinone-6 => Fumarate + Ubiquinol-6  (cytosol)
   Genes: TRUNC_100__k141_16170_11 or TRUNC_100__k141_29874_34

9. fumarate reductase, EC 1.3.5.1
   Fumarate + Menaquinol6 => Succinate + Menaquinone6  (cytosol)
   Genes: TRUNC_100__k141_16170_11 or TRUNC_100__k141_29874_34

10. succinate dehydrogenase (menaquinol 7:0 proton), EC 1.3.5.1
   Fumarate [cytosol] + mql7 [extracellular space] <=> Succinate [cytosol] + Menaquinone 7 [extracellular space]
   Genes: TRUNC_100__k141_16170_11 or TRUNC_100__k141_29874_34

11. succinate dehydrogenase (methylmenaquinol 7: 0proton), EC 1.3.5.1
   Fumarate [cytosol] + methymenaquinol 7 [extracellular space] => Succinate [cytosol] + methylmenaquinone 7 [extracellular space]
   Genes: TRUNC_100__k141_16170_11 or TRUNC_100__k141_29874_34

12. ATP:propanoate phosphotransferase, EC 2.7.2.15, 2.7.2.1
   ATP + Propionate <=> ADP + Propionyl phosphate  (cytosol)
   Genes: TRUNC_100__k141_13204_22
   KEGG R01353; MetaNetX MNXR106946

13. 3-(3,5-Diiodo-4-hydroxyphenyl)lactate:NAD+ oxidoreductase, EC 1.1.1.37
   NAD + 3-(3,5-Diiodo-4-hydroxyphenyl)lactate <=> H+ + NADH + 3,5-Diiodo-4-hydroxyphenylpyruvate  (cytosol)
   Genes: TRUNC_100__k141_49171_18
   KEGG R03431; MetaNetX MNXR108165

14. methylmalonyl-CoA carboxy-lyase, EC 4.1.1.9
   H+ + L-methylmalonyl-CoA => CO2 + Propionyl-CoA  (cytosol)
   Genes: TRUNC_100__k141_45374_20

Genes: TRUNC_100__k141_55353_42, TRUNC_100__k141_13204_22, TRUNC_100__k141_49171_18, TRUNC_100__k141_22112_12, TRUNC_100__k141_16170_11, TRUNC_100__k141_29874_34, TRUNC_100__k141_45374_20

Subsystem: (S)-lactate fermentation to propanoate, acetate and hydrogen